1382922.3 (emmamglass/Bacterial_Pathogens_GENRE_Database): Biotin metabolism
Organism: Helicobacter pylori oki128
6 reactions and 5 genes.
The model file names no subsystems; reactions are grouped by the subsystem or pathway that their identifiers have in BiGG, VMH, KEGG or MetaCyc, so a group may be only a fragment of its pathway.
The model names genes by KEGG entries, such as hpyd:HPOKI128_05395. These are probably homologs, not this organism's own genes.

1. Biotin:CoA ligase (AMP-forming) (rxn00792_c), EC 6.2.1.11, 6.3.4.10, 6.3.4.11
   BIOT + ATP -> Biotinyl-5-AMP + PPi  (cytosol)
   Genes: hpyd:HPOKI128_05395

2. Biotinyl-5'-AMP:apo-[carboxylase] ligase (AMP-forming) (rxn06864_c), EC 6.3.4.10, 6.3.4.11, 6.3.4.15
   Apo-[carboxylase] + Biotinyl-5-AMP <-> AMP + 2 H+ + Holo-[carboxylase]  (cytosol)
   Genes: hpyd:HPOKI128_05395

3. S-Adenosyl-L-Methionine:Malonyl-Coa O-Methyltransferase (rxn16385_c), EC 2.1.1.197
   S-Adenosyl-L-methionine + Malonyl-CoA <-> Malonyl-CoA methyl ester + S-Adenosyl-homocysteine  (cytosol)
   Genes: hpyd:HPOKI128_07645

4. 6-Carboxyhexanoyl-Coa:L-Alanine C-Carboxyhexanoyltransferase (Decarboxylating) (rxn02297_c), EC 2.3.1.47
   Pimeloyl-CoA + L-Alanine + H+ <-> 8-Amino-7-oxononanoate + CoA + CO2  (cytosol)
   Genes: hpyd:HPOKI128_02855

5. 7,8-diaminonanoate transaminase (rxn27779_c), EC 2.6.1.62
   S-Adenosyl-L-methionine + 8-Amino-7-oxononanoate <-> S-Adenosyl-4-methylthio-2-oxobutanoate + 7-8-Diaminononanoate  (cytosol)
   Genes: hpyd:HPOKI128_04685

6. 7,8-Diaminononanoate:carbon-dioxide cyclo-ligase (rxn27785_c), EC 6.3.3.3
   7-8-Diaminononanoate + ATP + CO2 -> Dethiobiotin + ADP + Phosphate + 3 H+  (cytosol)
   Genes: hpyd:HPOKI128_06100

Genes: hpyd:HPOKI128_06100, hpyd:HPOKI128_05395, hpyd:HPOKI128_07645, hpyd:HPOKI128_02855, hpyd:HPOKI128_04685